Fatty acid biosynthesis in Escherichia coli IAI39
Subsystem of AGORA2 Escherichia coli IAI39, a genome-scale metabolic model of Escherichia coli IAI39, version 2.01. It holds 3 reactions and 2 genes.

- 3-Hydroxy-OPC4-CoA + NAD+ <-> 3-Oxo-OPC4-CoA + H+ + NADH in the cytosol. 3-Hydroxy-OPC4-CoA :NAD+ Oxidoreductase, encoded by ECIAI39_3149 or ECIAI39_2493.
- 3-Hydroxy-OPC6-CoA + NAD+ <-> 3-Oxo-OPC6-CoA + H+ + NADH in the cytosol. 3-Hydroxy-OPC6-CoA:NAD+ Oxidoreductase, encoded by ECIAI39_2493 or ECIAI39_3149.
- 3-Hydroxy-OPC8-CoA + NAD+ <-> 3-Oxo-OPC8-CoA + H+ + NADH in the cytosol. 3-Hydroxy-OPC8-CoA:NAD+ Oxidoreductase, encoded by ECIAI39_2493 or ECIAI39_3149.